Pathway: Microbial metabolism in diverse environments - Halarchaeum sp. CBA1220 (part 1 of 2)
KEGG pathway halr01120
Organism: Halarchaeum sp. CBA1220 (Prokaryotes > Archaea > Methanobacteriota > Halarchaeum)
Derived from the reference map by orthology, which does not show that the pathway is active here.
Class: Pathway map

[F420 biosynthesis, archaea (module M00378, complete in this genome)]
(1) 5-Amino-6-(1-D-ribitylamino)uracil <=> 5-Amino-5-(4-hydroxybenzyl)-6-(D-ribitylimino)-5,6-dihydrouracil. 5-Amino-6-(1-D-ribitylamino)uracil + L-Tyrosine + S-Adenosyl-L-methionine <=> 5-Amino-5-(4-hydroxybenzyl)-6-(D-ribitylimino)-5,6-dihydrouracil + Iminoglycine + L-Methionine + 5'-Deoxyadenosine (R12161, EC 2.5.1.147). Catalysed by 5-amino-6-(D-ribitylamino)uracil---L-tyrosine 4-hydroxyphenyl transferase: cofH (EFA46_002145).
(2) 5-Amino-5-(4-hydroxybenzyl)-6-(D-ribitylimino)-5,6-dihydrouracil <=> 7,8-Didemethyl-8-hydroxy-5-deazariboflavin. 5-Amino-5-(4-hydroxybenzyl)-6-(D-ribitylimino)-5,6-dihydrouracil + S-Adenosyl-L-methionine <=> 7,8-Didemethyl-8-hydroxy-5-deazariboflavin + Ammonia + L-Methionine + 5'-Deoxyadenosine (R12162, EC 4.3.1.32). Catalysed by 7,8-didemethyl-8-hydroxy-5-deazariboflavin synthase: cofG (EFA46_002120).
(3) New starting compound: (2S)-2-Phospholactate <=> (2S)-Lactyl-2-diphospho-5'-guanosine. (2S)-2-Phospholactate + GTP <=> (2S)-Lactyl-2-diphospho-5'-guanosine + Diphosphate (R09397, EC 2.7.7.68). Catalysed by 2-phospho-L-lactate/phosphoenolpyruvate guanylyltransferase: cofC (EFA46_002105).
(4) (2S)-Lactyl-2-diphospho-5'-guanosine + 7,8-Didemethyl-8-hydroxy-5-deazariboflavin <=> Coenzyme F420-0. 7,8-Didemethyl-8-hydroxy-5-deazariboflavin + (2S)-Lactyl-2-diphospho-5'-guanosine <=> Coenzyme F420-0 + GMP (R09398, EC 2.7.8.28). Catalysed by LPPG:FO 2-phospho-L-lactate transferase: EFA46_000610.
(5) Coenzyme F420-0 <=> Coenzyme F420-1. Coenzyme F420-0 + GTP + L-Glutamate <=> Coenzyme F420-1 + GDP + Orthophosphate (R09399, EC 6.3.2.31). Catalysed by coenzyme F420-0:L-glutamate ligase / coenzyme F420-1:gamma-L-glutamate ligase: EFA46_004745.
(6) Coenzyme F420-1 <=> Coenzyme F420. Coenzyme F420-1 + GTP + L-Glutamate <=> Coenzyme F420 + GDP + Orthophosphate (R09400, EC 6.3.2.34). Catalysed by coenzyme F420-0:L-glutamate ligase / coenzyme F420-1:gamma-L-glutamate ligase: EFA46_004745.

[Semi-phosphorylative Entner-Doudoroff pathway, gluconate => glycerate-3P (module M00308, complete in this genome)]
(1) D-Gluconic acid <=> 2-Dehydro-3-deoxy-D-gluconate. D-Gluconic acid <=> 2-Dehydro-3-deoxy-D-gluconate + H2O (R01538, EC 4.2.1.140). Catalysed by gluconate/galactonate dehydratase: EFA46_006425, EFA46_011035.
(2) 2-Dehydro-3-deoxy-D-gluconate <=> 2-Dehydro-3-deoxy-6-phospho-D-gluconate. ATP + 2-Dehydro-3-deoxy-D-gluconate <=> ADP + 2-Dehydro-3-deoxy-6-phospho-D-gluconate (R01541, EC 2.7.1.178). Catalysed by 2-dehydro-3-deoxyglucono/galactono-kinase: EFA46_005420.
(3) 2-Dehydro-3-deoxy-6-phospho-D-gluconate <=> D-Glyceraldehyde 3-phosphate + Pyruvate (R05605, EC 4.1.2.14, 4.1.2.55). Catalysed by 2-dehydro-3-deoxyphosphogluconate aldolase / (4S)-4-hydroxy-2-oxoglutarate aldolase: EFA46_002150.
(4) D-Glyceraldehyde 3-phosphate <=> 3-Phospho-D-glyceroyl phosphate. D-Glyceraldehyde 3-phosphate + Orthophosphate + NAD+ <=> 3-Phospho-D-glyceroyl phosphate + NADH + H+ (R01061, EC 1.2.1.12, 1.2.1.59). Catalysed by glyceraldehyde 3-phosphate dehydrogenase (phosphorylating): gap (EFA46_004920); glyceraldehyde-3-phosphate dehydrogenase (NAD(P)+) (phosphorylating): EFA46_004935. Alternatively: D-Glyceraldehyde 3-phosphate + Orthophosphate + NADP+ <=> 3-Phospho-D-glyceroyl phosphate + NADPH + H+ (R01063, EC 1.2.1.59). Catalysed by glyceraldehyde-3-phosphate dehydrogenase (NAD(P)+) (phosphorylating): EFA46_004935.
(5) 3-Phospho-D-glyceroyl phosphate <=> 3-Phospho-D-glycerate. ATP + 3-Phospho-D-glycerate <=> ADP + 3-Phospho-D-glyceroyl phosphate (R01512, EC 2.7.2.3). Catalysed by phosphoglycerate kinase: EFA46_004925.

[Pentose phosphate pathway, oxidative phase, glucose-6P => ribulose-5P (module M00006, complete in this genome)]
(1) beta-D-Glucose 6-phosphate <=> D-Glucono-1,5-lactone 6-phosphate. beta-D-Glucose 6-phosphate + NAD+ <=> D-Glucono-1,5-lactone 6-phosphate + NADH + H+ (R10907, EC 1.1.1.388). Catalysed by NAD+ dependent glucose-6-phosphate dehydrogenase: EFA46_005210, EFA46_010660, EFA46_010735.
(2) D-Glucono-1,5-lactone 6-phosphate <=> 6-Phospho-D-gluconate. D-Glucono-1,5-lactone 6-phosphate + H2O <=> 6-Phospho-D-gluconate (R02035, EC 3.1.1.31). Catalysed by 6-phosphogluconolactonase: EFA46_010710.
(3) 6-Phospho-D-gluconate <=> D-Ribulose 5-phosphate. 6-Phospho-D-gluconate + NADP+ <=> D-Ribulose 5-phosphate + CO2 + NADPH + H+ (R01528, EC 1.1.1.44). Catalysed by 6-phosphogluconate dehydrogenase: gnd (EFA46_004640). Alternatively: 6-Phospho-D-gluconate + NAD+ <=> D-Ribulose 5-phosphate + CO2 + NADH + H+ (R10221, EC 1.1.1.343). Catalysed by 6-phosphogluconate dehydrogenase: gnd.

[Assimilatory nitrate reduction, nitrate => ammonia (module M00531, complete in this genome)]
(1) Nitrate <=> Nitrite. Nitrite + Acceptor + H2O <=> Nitrate + Reduced acceptor (R00798, EC 1.7.99.-). Catalysed by nitrate reductase / nitrite oxidoreductase, alpha subunit: EFA46_013650; nitrate reductase / nitrite oxidoreductase, beta subunit: EFA46_013645; assimilatory nitrate reductase catalytic subunit: EFA46_005480.
(2) Nitrite <=> Ammonia. Ammonia + 2 H2O + 6 Oxidized ferredoxin <=> Nitrite + 6 Reduced ferredoxin + 6 H+ (R00790, EC 1.7.7.1). Catalysed by ferredoxin-nitrite reductase: EFA46_002125, EFA46_013150.

[CAM (Crassulacean acid metabolism), dark (module M00168, complete in this genome)]
(1) Phosphoenolpyruvate + CO2 <=> Oxaloacetate. Orthophosphate + Oxaloacetate <=> H2O + Phosphoenolpyruvate + CO2 (R00345, EC 4.1.1.31). Catalysed by phosphoenolpyruvate carboxylase: ppc (EFA46_007055).
(2) Oxaloacetate <=> (S)-Malate. (S)-Malate + NAD+ <=> Oxaloacetate + NADH + H+ (R00342, EC 1.1.1.37). Catalysed by malate dehydrogenase: EFA46_004060.

[Reductive citrate cycle (Arnon-Buchanan cycle) (module M00173, partly present)]
(1) Acetyl-CoA <=> Pyruvate. 2 Reduced ferredoxin + Acetyl-CoA + CO2 + 2 H+ <=> 2 Oxidized ferredoxin + Pyruvate + CoA (R01196, EC 1.2.7.1, 1.2.7.11). Catalysed by pyruvate ferredoxin oxidoreductase alpha subunit: EFA46_008520; pyruvate ferredoxin oxidoreductase beta subunit: EFA46_008525; 2-oxoglutarate/2-oxoacid ferredoxin oxidoreductase subunit alpha: EFA46_006385; 2-oxoglutarate/2-oxoacid ferredoxin oxidoreductase subunit beta: EFA46_006380.
(2) Pyruvate <=> Phosphoenolpyruvate. ATP + Pyruvate + H2O <=> AMP + Phosphoenolpyruvate + Orthophosphate (R00199, EC 2.7.9.2). Catalysed by pyruvate, water dikinase: ppsA (EFA46_006250).
(3) Phosphoenolpyruvate <=> Oxaloacetate. Reaction R00345 (ppc), as in step 1 of module M00168.
(4) Oxaloacetate <=> (S)-Malate. Reaction R00342 (EFA46_004060), as in step 2 of module M00168.
(5) (S)-Malate <=> Fumarate. (S)-Malate <=> Fumarate + H2O (R01082, EC 4.2.1.2). Catalysed by fumarate hydratase, class II: EFA46_008885.
(6) Fumarate <=> Succinate. Quinone + Succinate <=> Hydroquinone + Fumarate (R02164, EC 1.3.5.1). Catalysed by succinate dehydrogenase flavoprotein subunit: EFA46_000425; succinate dehydrogenase iron-sulfur subunit: EFA46_000420; succinate dehydrogenase cytochrome b subunit: sdhC (EFA46_000410); succinate dehydrogenase membrane anchor subunit: EFA46_000415.
(7) Succinate <=> Succinyl-CoA. ATP + Succinate + CoA <=> ADP + Orthophosphate + Succinyl-CoA (R00405, EC 6.2.1.5). Catalysed by succinyl-CoA synthetase alpha subunit: sucD (EFA46_000690); succinyl-CoA synthetase beta subunit: sucC (EFA46_000685).
(8) Succinyl-CoA <=> 2-Oxoglutarate. 2 Reduced ferredoxin + Succinyl-CoA + CO2 + 2 H+ <=> 2 Oxidized ferredoxin + 2-Oxoglutarate + CoA (R01197, EC 1.2.7.11, 1.2.7.3). Catalysed by 2-oxoglutarate/2-oxoacid ferredoxin oxidoreductase subunit alpha: EFA46_006385; 2-oxoglutarate/2-oxoacid ferredoxin oxidoreductase subunit beta: EFA46_006380.
(9) 2-Oxoglutarate <=> Isocitrate. Isocitrate + NADP+ <=> 2-Oxoglutarate + CO2 + NADPH + H+ (R00267, EC 1.1.1.42). Catalysed by isocitrate dehydrogenase: icd (EFA46_001905).
(10) Isocitrate <=> cis-Aconitate. Isocitrate <=> cis-Aconitate + H2O (R01900, EC 4.2.1.3). Catalysed by aconitate hydratase: EFA46_004685, EFA46_014395.
(11) cis-Aconitate <=> Citrate. Citrate <=> cis-Aconitate + H2O (R01325, EC 4.2.1.3). Catalysed by aconitate hydratase: EFA46_004685, EFA46_014395.
(12) Citrate <=> (3S)-Citryl-CoA. Reaction R01322. No gene is listed for this step.
(13) (3S)-Citryl-CoA <=> Oxaloacetate + Acetyl-CoA. Reaction R00354. No gene is listed for this step.

[Dicarboxylate-hydroxybutyrate cycle (module M00374, partly present)]
(1) Acetyl-CoA <=> Pyruvate. Reaction R01196 (EFA46_008520, EFA46_008525, EFA46_006385, EFA46_006380), as in step 1 of module M00173.
(2) Pyruvate <=> Phosphoenolpyruvate. Reaction R00199 (ppsA), as in step 2 of module M00173.
(3) Phosphoenolpyruvate <=> Oxaloacetate. Reaction R00345 (ppc), as in step 1 of module M00168.
(4) Oxaloacetate <=> (S)-Malate. Reaction R00342 (EFA46_004060), as in step 2 of module M00168.
(5) (S)-Malate <=> Fumarate. Reaction R01082 (EFA46_008885), as in step 5 of module M00173.
(6) Fumarate <=> Succinate. Reaction R02164 (EFA46_000425, EFA46_000420, sdhC, EFA46_000415), as in step 6 of module M00173.
(7) Succinate <=> Succinyl-CoA. Reaction R00405 (sucD, sucC), as in step 7 of module M00173.
(8) Succinyl-CoA <=> Succinate semialdehyde. Reaction R09280. No gene is listed for this step.
(9) Succinate semialdehyde <=> 4-Hydroxybutanoic acid. Reaction R09281. No gene is listed for this step.
(10) 4-Hydroxybutanoic acid <=> 4-Hydroxybutyryl-CoA. Reaction R09279. No gene is listed for this step.
(11) 4-Hydroxybutyryl-CoA <=> Crotonoyl-CoA. Reaction R10782. No gene is listed for this step.
(12) Crotonoyl-CoA <=> (S)-3-Hydroxybutanoyl-CoA. (S)-3-Hydroxybutanoyl-CoA <=> Crotonoyl-CoA + H2O (R03026, EC 4.2.1.17). Catalysed by enoyl-CoA hydratase / 3-hydroxyacyl-CoA dehydrogenase: EFA46_000390.
(13) (S)-3-Hydroxybutanoyl-CoA <=> Acetoacetyl-CoA. (S)-3-Hydroxybutanoyl-CoA + NAD+ <=> Acetoacetyl-CoA + NADH + H+ (R01975, EC 1.1.1.35). Catalysed by enoyl-CoA hydratase / 3-hydroxyacyl-CoA dehydrogenase: EFA46_000390.
(14) Acetoacetyl-CoA <=> Acetyl-CoA. 2 Acetyl-CoA <=> CoA + Acetoacetyl-CoA (R00238, EC 2.3.1.9). Catalysed by acetyl-CoA C-acetyltransferase: EFA46_006850, EFA46_010060.

[Reductive pentose phosphate cycle (Calvin cycle) (module M00165, partly present)]
(1) CO2 + D-Ribulose 1,5-bisphosphate <=> 3-Phospho-D-glycerate. Reaction R00024. No gene is listed for this step.
(2) 3-Phospho-D-glycerate <=> 3-Phospho-D-glyceroyl phosphate. Reaction R01512 (EFA46_004925), as in step 5 of module M00308.
(3) 3-Phospho-D-glyceroyl phosphate <=> D-Glyceraldehyde 3-phosphate. Reaction R01061 (gap, EFA46_004935), as in step 4 of module M00308. Alternatively: Reaction R01063 (EFA46_004935), as in step 4 of module M00308.
(4) D-Glyceraldehyde 3-phosphate <=> Glycerone phosphate (R01015, EC 5.3.1.1). Catalysed by triosephosphate isomerase (TIM): tpiA (EFA46_008345).
(5) D-Glyceraldehyde 3-phosphate + Glycerone phosphate <=> D-Fructose 1,6-bisphosphate. D-Fructose 1,6-bisphosphate <=> Glycerone phosphate + D-Glyceraldehyde 3-phosphate (R01068, EC 4.1.2.13). Catalysed by fructose-bisphosphate aldolase, class II: EFA46_011880; fructose-bisphosphate aldolase, class I: EFA46_011850; fructose-bisphosphate aldolase / 2-amino-3,7-dideoxy-D-threo-hept-6-ulosonate synthase: EFA46_006155.
(6) D-Fructose 1,6-bisphosphate <=> D-Fructose 6-phosphate. D-Fructose 1,6-bisphosphate + H2O <=> D-Fructose 6-phosphate + Orthophosphate (R00762, EC 3.1.3.11). Catalysed by fructose-1,6-bisphosphatase I: EFA46_008030.
(7) D-Fructose 6-phosphate + D-Glyceraldehyde 3-phosphate <=> D-Erythrose 4-phosphate + D-Xylulose 5-phosphate. Reaction R01067. No gene is listed for this step.
(8) D-Erythrose 4-phosphate + Glycerone phosphate <=> Sedoheptulose 1,7-bisphosphate. Sedoheptulose 1,7-bisphosphate <=> Glycerone phosphate + D-Erythrose 4-phosphate (R01829, EC 4.1.2.13). Catalysed by fructose-bisphosphate aldolase, class II: EFA46_011880; fructose-bisphosphate aldolase, class I: EFA46_011850.
(9) From the product of step 7: D-Erythrose 4-phosphate + D-Fructose 6-phosphate <=> Sedoheptulose 7-phosphate + D-Glyceraldehyde 3-phosphate. Reaction R08575. No gene is listed for this step.
(10) From the product of step 8: Sedoheptulose 1,7-bisphosphate <=> Sedoheptulose 7-phosphate. Reaction R01845. No gene is listed for this step.
(11) Sedoheptulose 7-phosphate + D-Glyceraldehyde 3-phosphate <=> D-Ribose 5-phosphate + D-Xylulose 5-phosphate. Reaction R01641. No gene is listed for this step.
(12) D-Ribose 5-phosphate <=> D-Ribulose 5-phosphate (R01056, EC 5.3.1.6). Catalysed by ribose 5-phosphate isomerase A: rpiA (EFA46_003605).
(13) From the product of step 11: D-Xylulose 5-phosphate <=> D-Ribulose 5-phosphate. Reaction R01529. No gene is listed for this step.
(14) D-Ribulose 5-phosphate <=> D-Ribulose 1,5-bisphosphate. Reaction R01523. No gene is listed for this step.

[Pentose phosphate pathway (Pentose phosphate cycle) (module M00004, partly present)]
(1) beta-D-Glucose 6-phosphate <=> D-Glucono-1,5-lactone 6-phosphate. Reaction R10907 (EFA46_005210, EFA46_010660, EFA46_010735), as in step 1 of module M00006.
(2) D-Glucono-1,5-lactone 6-phosphate <=> 6-Phospho-D-gluconate. Reaction R02035 (EFA46_010710), as in step 2 of module M00006.
(3) 6-Phospho-D-gluconate <=> D-Ribulose 5-phosphate. Reaction R01528 (gnd), as in step 3 of module M00006. Alternatively: Reaction R10221 (gnd), as in step 3 of module M00006.
(4) D-Ribulose 5-phosphate <=> D-Xylulose 5-phosphate. Reaction R01529. No gene is listed for this step.
(5) From the product of step 3: D-Ribulose 5-phosphate <=> D-Ribose 5-phosphate. Reaction R01056 (rpiA), as in step 12 of module M00165.
(6) D-Ribose 5-phosphate + D-Xylulose 5-phosphate <=> Sedoheptulose 7-phosphate + D-Glyceraldehyde 3-phosphate. Reaction R01641. No gene is listed for this step.
(7) Sedoheptulose 7-phosphate + D-Glyceraldehyde 3-phosphate <=> D-Erythrose 4-phosphate + D-Fructose 6-phosphate. Reaction R08575. No gene is listed for this step.
(8) D-Erythrose 4-phosphate + D-Xylulose 5-phosphate <=> D-Fructose 6-phosphate + D-Glyceraldehyde 3-phosphate. Reaction R01067. No gene is listed for this step.
(9) D-Fructose 6-phosphate <=> alpha-D-Glucose 6-phosphate. alpha-D-Glucose 6-phosphate <=> D-Fructose 6-phosphate (R13199, EC 5.3.1.9). Catalysed by glucose-6-phosphate isomerase: EFA46_002335.
(10) alpha-D-Glucose 6-phosphate <=> beta-D-Glucose 6-phosphate (R02739, EC 5.3.1.9). Catalysed by glucose-6-phosphate isomerase: EFA46_002335.

[Formaldehyde assimilation, serine pathway (module M00346, partly present)]
(1) Glycine <=> L-Serine. 5,10-Methylenetetrahydrofolate + Glycine + H2O <=> Tetrahydrofolate + L-Serine (R00945, EC 2.1.2.1). Catalysed by glycine hydroxymethyltransferase: EFA46_000320, EFA46_013990.
(2) L-Serine <=> Hydroxypyruvate. Reaction R00588. No gene is listed for this step.
(3) Hydroxypyruvate <=> D-Glycerate. Reaction R01388. No gene is listed for this step.
(4) D-Glycerate <=> 2-Phospho-D-glycerate. D-Glycerate + ATP <=> 2-Phospho-D-glycerate + ADP (R08572, EC 2.7.1.165). Catalysed by glycerate 2-kinase: EFA46_006350.
(5) 2-Phospho-D-glycerate <=> Phosphoenolpyruvate. 2-Phospho-D-glycerate <=> Phosphoenolpyruvate + H2O (R00658, EC 4.2.1.11). Catalysed by enolase 1/2/3: eno (EFA46_008440).
(6) Phosphoenolpyruvate <=> Oxaloacetate. Reaction R00345 (ppc), as in step 1 of module M00168.
(7) Oxaloacetate <=> (S)-Malate. Reaction R00342 (EFA46_004060), as in step 2 of module M00168.
(8) (S)-Malate <=> L-Malyl-CoA. Reaction R01256. No gene is listed for this step.
(9) L-Malyl-CoA <=> Glyoxylate. Reaction R00473. No gene is listed for this step.
(10) Glyoxylate <=> Glycine. Reaction R00588. No gene is listed for this step.

[Methylcitrate cycle (module M00982, partly present)]
(1) Oxaloacetate + Propanoyl-CoA <=> 2-Methylcitrate. 2-Methylcitrate + CoA <=> Propanoyl-CoA + Oxaloacetate + H2O (R00931, EC 2.3.3.5). Catalysed by 2-methylcitrate synthase: EFA46_002555.
(2) 2-Methylcitrate <=> 2-Methyl-trans-aconitate. Reaction R11263. No gene is listed for this step.
(3) 2-Methyl-trans-aconitate <=> (Z)-But-2-ene-1,2,3-tricarboxylate. Reaction R11264. No gene is listed for this step.
Alternative to steps 2-3: 2-Methylcitrate <=> (Z)-But-2-ene-1,2,3-tricarboxylate. 2-Methylcitrate <=> (Z)-But-2-ene-1,2,3-tricarboxylate + H2O (R04424, EC 4.2.1.79). Catalysed by 2-methylcitrate dehydratase: EFA46_003425.
(4) (Z)-But-2-ene-1,2,3-tricarboxylate <=> (2S,3R)-3-Hydroxybutane-1,2,3-tricarboxylate. (2S,3R)-3-Hydroxybutane-1,2,3-tricarboxylate <=> (Z)-But-2-ene-1,2,3-tricarboxylate + H2O (R04425, EC 4.2.1.99). Catalysed by aconitate hydratase A / 2-methylisocitrate dehydratase: EFA46_004685, EFA46_014395.
(5) (2S,3R)-3-Hydroxybutane-1,2,3-tricarboxylate <=> Succinate. Reaction R00409. No gene is listed for this step.
(6) Succinate <=> Fumarate. Reaction R02164 (EFA46_000425, EFA46_000420, sdhC, EFA46_000415), as in step 6 of module M00173.
(7) Fumarate <=> (S)-Malate. Reaction R01082 (EFA46_008885), as in step 5 of module M00173.
(8) (S)-Malate <=> Oxaloacetate. Reaction R00342 (EFA46_004060), as in step 2 of module M00168.

[Galacturonate degradation, bacteria, galacturonate => pyruvate + glyceraldehyde-3P (module M00631, partly present)]
(1) D-Galacturonate <=> D-Tagaturonate (R01983, EC 5.3.1.12). Catalysed by glucuronate isomerase: uxaC (EFA46_011010).
(2) D-Tagaturonate <=> D-Altronate. Reaction R02555. No gene is listed for this step.
(3) D-Altronate <=> 2-Dehydro-3-deoxy-D-gluconate. D-Altronate <=> 2-Dehydro-3-deoxy-D-gluconate + H2O (R01540, EC 4.2.1.7). Catalysed by altronate dehydratase small subunit: EFA46_013385; altronate dehydratase large subunit: EFA46_013380, EFA46_013390.
(4) 2-Dehydro-3-deoxy-D-gluconate <=> 2-Dehydro-3-deoxy-6-phospho-D-gluconate. Reaction R01541 (EFA46_005420), as in step 2 of module M00308.
(5) 2-Dehydro-3-deoxy-6-phospho-D-gluconate <=> Pyruvate + D-Glyceraldehyde 3-phosphate. Reaction R05605 (EFA46_002150), as in step 3 of module M00308.

[Ectoine biosynthesis, aspartate => ectoine (module M00033, partly present)]
(1) L-Aspartate <=> 4-Phospho-L-aspartate. ATP + L-Aspartate <=> ADP + 4-Phospho-L-aspartate (R00480, EC 2.7.2.4). Catalysed by aspartate kinase: EFA46_003900.
(2) 4-Phospho-L-aspartate <=> L-Aspartate 4-semialdehyde. L-Aspartate 4-semialdehyde + Orthophosphate + NADP+ <=> 4-Phospho-L-aspartate + NADPH + H+ (R02291, EC 1.2.1.11). Catalysed by aspartate-semialdehyde dehydrogenase: asd (EFA46_000585).
(3) L-Aspartate 4-semialdehyde <=> L-2,4-Diaminobutanoate. L-Glutamate + L-Aspartate 4-semialdehyde <=> 2-Oxoglutarate + L-2,4-Diaminobutanoate (R06977, EC 2.6.1.76). Catalysed by diaminobutyrate-2-oxoglutarate transaminase: EFA46_013010.
(4) L-2,4-Diaminobutanoate <=> N(gamma)-Acetyldiaminobutyrate. Reaction R06978. No gene is listed for this step.
(5) N(gamma)-Acetyldiaminobutyrate <=> Ectoine. Reaction R06979. No gene is listed for this step.

[Further reactions]
Acetyl-CoA <=> Malonyl-CoA. ATP + Acetyl-CoA + HCO3- <=> ADP + Orthophosphate + Malonyl-CoA (R00742, EC 6.4.1.2). Catalysed by acetyl-CoA/propionyl-CoA/long-chain acyl-CoA carboxylase, biotin carboxylase, biotin carboxyl carrier protein: EFA46_000635; acetyl-CoA/propionyl-CoA carboxylase carboxyl transferase subunit: EFA46_000660; acetyl-CoA/propionyl-CoA carboxylase, PccX subunit: EFA46_000655.
Propanoyl-CoA <=> (S)-Methylmalonyl-CoA. ATP + Propanoyl-CoA + HCO3- <=> ADP + Orthophosphate + (S)-Methylmalonyl-CoA (R01859, EC 6.4.1.3). Catalysed by acetyl-CoA/propionyl-CoA/long-chain acyl-CoA carboxylase, biotin carboxylase, biotin carboxyl carrier protein: EFA46_000635; acetyl-CoA/propionyl-CoA carboxylase carboxyl transferase subunit: EFA46_000660; acetyl-CoA/propionyl-CoA carboxylase, PccX subunit: EFA46_000655.
Catechol <=> 2-Hydroxymuconate semialdehyde. Catechol + Oxygen <=> 2-Hydroxymuconate semialdehyde (R00816, EC 1.13.11.2). Catalysed by catechol 2,3-dioxygenase: EFA46_010390.
4-Methylcatechol <=> 2-Hydroxy-5-methyl-cis,cis-muconic semialdehyde. 4-Methylcatechol + Oxygen <=> 2-Hydroxy-5-methyl-cis,cis-muconic semialdehyde (R05295, EC 1.13.11.2). Catalysed by catechol 2,3-dioxygenase: EFA46_010390.
Oxaloacetate + Acetyl-CoA <=> Citrate. Citrate + CoA <=> Acetyl-CoA + H2O + Oxaloacetate (R00351, EC 2.3.3.1, 2.3.3.5). Catalysed by citrate synthase: EFA46_002555.
Isocitrate <=> Oxalosuccinate. Isocitrate + NADP+ <=> Oxalosuccinate + NADPH + H+ (R01899, EC 1.1.1.42). Catalysed by isocitrate dehydrogenase: icd.
